One subsystem of SRR9205813.asm1 (Gibbons-Lab/2021_microbiome_course_data), a genome-scale metabolic model of an organism or community that the file does not name: 7 reactions and 6 genes.
The model file names no subsystems; reactions are grouped by the subsystem or pathway that their identifiers have in BiGG, VMH, KEGG or MetaCyc, so a group may be only a fragment of its pathway.

1. Adenylate kinase (d form)
   DAMP + DATP <=> 2 DADP  (cytosol)
   Genes: k141_35_10

2. ADPglucose diphosphatase, EC 3.6.1.13, 3.6.1.21, 3.6.1.9
   ADPglucose + H2O => AMP + D-Glucose 1-phosphate + 2 H+  (cytosol)

3. 3'-Phospho-5'-adenylyl sulfate 3'-phosphohydrolase, EC 3.1.3.7
   H2O + 3'-Phosphoadenylyl sulfate => Adenosine 5'-phosphosulfate + Phosphate  (cytosol)
   Genes: k141_52_104

4. Adenylate kinase
   CMP + CTP <=> 2 CDP  (cytosol)
   Genes: k141_35_10

5. Adenylate kinase
   CTP + DCMP <=> CDP + DCDP  (cytosol)
   Genes: k141_35_10

6. Nucleoside-diphosphatase (dUDP), EC 3.6.1.23
   DUDP + H2O => DUMP + H+ + Phosphate  (cytosol)
   Genes: k141_38_222

7. Sulfate adenylyltransferase, EC 2.7.7.4
   ATP + H+ + Sulfate => Adenosine 5'-phosphosulfate + Diphosphate  (cytosol)
   Genes: k141_52_102 or (k141_52_100 and k141_52_101)

Subsystem: Nucleotides